Terpenoid backbone biosynthesis - Corynebacterium diphtheriae HC01
KEGG pathway cdt00900
Organism: Corynebacterium diphtheriae HC01 (Prokaryotes > Bacteria > Actinomycetota > Corynebacterium)
Projected from a reference pathway through KEGG orthologs, so not all of it need apply to this organism.
Class: Metabolism > Metabolism of terpenoids and polyketides

C5 isoprenoid biosynthesis, non-mevalonate pathway (module M00096, complete in this genome)
1. D-Glyceraldehyde 3-phosphate + Pyruvate <=> 1-Deoxy-D-xylulose 5-phosphate. Pyruvate + D-Glyceraldehyde 3-phosphate <=> 1-Deoxy-D-xylulose 5-phosphate + CO2 (R05636, EC 2.2.1.7). Catalysed by 1-deoxy-D-xylulose-5-phosphate synthase: dxs (CDHC01_1341).
2. 1-Deoxy-D-xylulose 5-phosphate => 2-C-Methyl-D-erythritol 4-phosphate. 2-C-Methyl-D-erythritol 4-phosphate + NADP+ <=> 1-Deoxy-D-xylulose 5-phosphate + NADPH + H+ (R05688, EC 1.1.1.267). Catalysed by 1-deoxy-D-xylulose-5-phosphate reductoisomerase: ispC (CDHC01_1444).
3. 2-C-Methyl-D-erythritol 4-phosphate => 4-(Cytidine 5'-diphospho)-2-C-methyl-D-erythritol. 2-C-Methyl-D-erythritol 4-phosphate + CTP <=> 4-(Cytidine 5'-diphospho)-2-C-methyl-D-erythritol + Diphosphate (R05633, EC 2.7.7.60). Catalysed by 2-C-methyl-D-erythritol 4-phosphate cytidylyltransferase: ispD (CDHC01_1868).
4. 4-(Cytidine 5'-diphospho)-2-C-methyl-D-erythritol => 2-Phospho-4-(cytidine 5'-diphospho)-2-C-methyl-D-erythritol. 4-(Cytidine 5'-diphospho)-2-C-methyl-D-erythritol + ATP <=> 2-Phospho-4-(cytidine 5'-diphospho)-2-C-methyl-D-erythritol + ADP (R05634, EC 2.7.1.148). Catalysed by 4-diphosphocytidyl-2-C-methyl-D-erythritol kinase: ispE (CDHC01_0789).
5. 2-Phospho-4-(cytidine 5'-diphospho)-2-C-methyl-D-erythritol => 2-C-Methyl-D-erythritol 2,4-cyclodiphosphate. 2-Phospho-4-(cytidine 5'-diphospho)-2-C-methyl-D-erythritol <=> 2-C-Methyl-D-erythritol 2,4-cyclodiphosphate + CMP (R05637, EC 4.6.1.12). Catalysed by 2-C-methyl-D-erythritol 2,4-cyclodiphosphate synthase: ispF (CDHC01_1867).
6. 2-C-Methyl-D-erythritol 2,4-cyclodiphosphate => 1-Hydroxy-2-methyl-2-butenyl 4-diphosphate. 2-C-Methyl-D-erythritol 2,4-cyclodiphosphate + 2 Reduced ferredoxin <=> 1-Hydroxy-2-methyl-2-butenyl 4-diphosphate + H2O + 2 Oxidized ferredoxin (R08689, EC 1.17.7.1). Catalysed by (E)-4-hydroxy-3-methylbut-2-enyl-diphosphate synthase: ispG (CDHC01_1442). Alternatively: 1-Hydroxy-2-methyl-2-butenyl 4-diphosphate + H2O + Oxidized flavodoxin <=> 2-C-Methyl-D-erythritol 2,4-cyclodiphosphate + Reduced flavodoxin (R10859, EC 1.17.7.3). Catalysed by (E)-4-hydroxy-3-methylbut-2-enyl-diphosphate synthase: ispG.
7. 1-Hydroxy-2-methyl-2-butenyl 4-diphosphate => Isopentenyl diphosphate. 1-Hydroxy-2-methyl-2-butenyl 4-diphosphate + 2 Reduced ferredoxin + 2 H+ <=> Isopentenyl diphosphate + 2 Oxidized ferredoxin + H2O (R05884, EC 1.17.7.4). Catalysed by 4-hydroxy-3-methylbut-2-en-1-yl diphosphate reductase: ispH (CDHC01_0849).
8. Isopentenyl diphosphate <=> Dimethylallyl diphosphate (R01123, EC 5.3.3.2). Catalysed by isopentenyl-diphosphate Delta-isomerase: idi (CDHC01_1666).

C10-C20 isoprenoid biosynthesis, bacteria (module M00364, complete in this genome)
1. Dimethylallyl diphosphate + Isopentenyl diphosphate => Geranyl diphosphate. Dimethylallyl diphosphate + Isopentenyl diphosphate <=> Diphosphate + Geranyl diphosphate (R01658, EC 2.5.1.1). Catalysed by geranylgeranyl diphosphate synthase, type I: crtE (CDHC01_1549).
2. Geranyl diphosphate + Isopentenyl diphosphate => trans,trans-Farnesyl diphosphate. Geranyl diphosphate + Isopentenyl diphosphate <=> Diphosphate + trans,trans-Farnesyl diphosphate (R02003, EC 2.5.1.10). Catalysed by geranylgeranyl diphosphate synthase, type I: crtE.
3. trans,trans-Farnesyl diphosphate + Isopentenyl diphosphate => Geranylgeranyl diphosphate. trans,trans-Farnesyl diphosphate + Isopentenyl diphosphate <=> Diphosphate + Geranylgeranyl diphosphate (R02061, EC 2.5.1.29). Catalysed by geranylgeranyl diphosphate synthase, type I: crtE.

Further reactions
* Geranyl diphosphate + Isopentenyl diphosphate => 2-cis,6-trans-Farnesyl diphosphate. Geranyl diphosphate + Isopentenyl diphosphate <=> 2-cis,6-trans-Farnesyl diphosphate + Diphosphate (R08528, EC 2.5.1.68). Catalysed by short-chain Z-isoprenyl diphosphate synthase: uppS1 (CDHC01_0836).
* 1-Hydroxy-2-methyl-2-butenyl 4-diphosphate => Dimethylallyl diphosphate. Dimethylallyl diphosphate + 2 Oxidized ferredoxin + H2O <=> 1-Hydroxy-2-methyl-2-butenyl 4-diphosphate + 2 Reduced ferredoxin + 2 H+ (R08210, EC 1.17.7.4). Catalysed by 4-hydroxy-3-methylbut-2-en-1-yl diphosphate reductase: ispH.
* trans,trans-Farnesyl diphosphate => di-trans,poly-cis-Undecaprenyl diphosphate. trans,trans-Farnesyl diphosphate + 8 Isopentenyl diphosphate <=> di-trans,poly-cis-Undecaprenyl diphosphate + 8 Diphosphate (R06447, EC 2.5.1.31). Catalysed by undecaprenyl diphosphate synthase: CDHC01_1647.

Modules complete in this genome
* C10-C20 isoprenoid biosynthesis, bacteria (M00364)
* C10-C20 isoprenoid biosynthesis, archaea (M00365)
* C5 isoprenoid biosynthesis, non-mevalonate pathway (M00096)
